Agrobacterium_tumefaciens_str._C58_SEED_model (yw595/SEED): Nicotinate and nicotinamide metabolism
Organism: Agrobacterium fabrum str. C58
14 reactions and 14 genes.
The model file names no subsystems; reactions are grouped by the subsystem or pathway that their identifiers have in BiGG, VMH, KEGG or MetaCyc, so a group may be only a fragment of its pathway.

- NAD + NADPH → NADH + NADP in the cytosol. NADPH:NAD+ oxidoreductase (B-specific) (EC 1.6.1.2), encoded by (peg.2505 and peg.2506) or (peg.1679).
- O2 + L-Aspartate → H2O2 + H+ + Iminoaspartate in the cytosol. L-aspartate oxidase (EC 1.4.3.16), encoded by peg.3915.
- Glycerone-phosphate + Iminoaspartate → 2 H2O + Phosphate + H+ + Quinolinate in the cytosol. quinolinate synthase (EC 2.5.1.72), encoded by peg.3916.
- 2 H+ + PRPP + Quinolinate → CO2 + PPi + Nicotinate ribonucleotide in the cytosol. Nicotinate-nucleotide:pyrophosphate phosphoribosyltransferase (EC 2.4.2.19), encoded by peg.3914.
- ATP + Nicotinate ribonucleotide ⇌ PPi + Deamido-NAD in the cytosol. ATP:nicotinamide-nucleotide adenylyltransferase (EC 2.7.7.18), encoded by peg.2788.
- ATP + NH3 + Deamido-NAD → NAD + PPi + AMP in the cytosol. Deamino-NAD+:ammonia ligase (AMP-forming) (EC 6.3.1.5, 6.3.5.1), encoded by peg.1676.
- H2O + ATP + L-Glutamine + Deamido-NAD → NAD + PPi + AMP + L-Glutamate in the cytosol. Deamido-NAD+:L-glutamine amido-ligase (AMP-forming) (EC 6.3.5.1), encoded by peg.1676.
- PPi + Nicotinate ribonucleotide ⇌ H+ + PRPP + Niacin in the cytosol. Nicotinate D-ribonucleotide:pyrophosphate phosphoribosyltransferase (EC 2.4.2.11), encoded by peg.204.
- Phosphate + Nicotinate D-ribonucleoside ⇌ Niacin + Ribose 1-phosphate in the cytosol. Nicotinate D-ribonucleoside:orthophosphate ribosyltransferase (EC 2.4.2.1), encoded by (peg.637) or (peg.122).
- Phosphate + N-Ribosylnicotinamide ⇌ Nicotinamide + Ribose 1-phosphate in the cytosol. N-Ribosylnicotinamide:orthophosphate ribosyltransferase (EC 2.4.2.1), encoded by (peg.637) or (peg.122).
- H2O + Nicotinamide → NH3 + Niacin in the cytosol. Nicotinamide amidohydrolase (EC 3.5.1.19, 3.5.1.4), encoded by peg.2079.
- H2O + Nicotinate ribonucleotide → Phosphate + H+ + Nicotinate D-ribonucleoside in the cytosol. Nicotinate D-ribonucleotide phosphohydrolase (EC 3.1.3.5), encoded by peg.3606.
- ATP + NAD ⇌ NADP + ADP in the cytosol. ATP:NAD+ 2'-phosphotransferase (EC 2.7.1.23), encoded by peg.1364.
- H2O + Nicotinamide ribonucleotide → Phosphate + H+ + N-Ribosylnicotinamide in the cytosol. Nicotinamide ribonucleotide phosphohydrolase (EC 3.1.3.5), encoded by peg.3606.

Genes: peg.3916, peg.637, peg.122, peg.2788, peg.2079, peg.204, peg.2505, peg.2506, peg.1679, peg.3914, peg.1676, peg.3915, peg.1364, peg.3606